Pathway: Pentose phosphate pathway - Wolbachia endosymbiont of Brugia pahangi
KEGG pathway web00030
Organism: Wolbachia endosymbiont of Brugia pahangi (Prokaryotes > Bacteria > Alphaproteobacteria > Wolbachia)
The steps and any description are KEGG's general ones. This genome's genes are matched to them by orthology.
Class: Metabolism > Carbohydrate metabolism

[Pentose phosphate pathway, non-oxidative phase, fructose-6P => ribose-5P (module M00007, partly present)]
1. D-Fructose 6-phosphate + D-Glyceraldehyde 3-phosphate <=> D-Erythrose 4-phosphate + D-Xylulose 5-phosphate (R01067, EC 2.2.1.1). Catalysed by transketolase: tkt (WBP_0774).
2. D-Erythrose 4-phosphate + D-Fructose 6-phosphate <=> Sedoheptulose 7-phosphate + D-Glyceraldehyde 3-phosphate. Sedoheptulose 7-phosphate + D-Glyceraldehyde 3-phosphate <=> D-Erythrose 4-phosphate + D-Fructose 6-phosphate (R08575, EC 2.2.1.2). Catalysed by transaldolase: fsa (WBP_0804).
3. Sedoheptulose 7-phosphate + D-Glyceraldehyde 3-phosphate <=> D-Ribose 5-phosphate + D-Xylulose 5-phosphate (R01641, EC 2.2.1.1). Catalysed by transketolase: tkt.
4. D-Xylulose 5-phosphate <=> D-Ribulose 5-phosphate. D-Ribulose 5-phosphate <=> D-Xylulose 5-phosphate (R01529, EC 5.1.3.1). Catalysed by ribulose-phosphate 3-epimerase: rpe (WBP_0616).
5. D-Ribulose 5-phosphate <=> D-Ribose 5-phosphate. Reaction R01056. No gene is listed for this step.

[Further reactions]
D-Fructose 1,6-bisphosphate <=> D-Glyceraldehyde 3-phosphate. D-Fructose 1,6-bisphosphate <=> Glycerone phosphate + D-Glyceraldehyde 3-phosphate (R01068, EC 4.1.2.13). Catalysed by fructose-bisphosphate aldolase, class I: WBP_0071.
D-Ribose 5-phosphate <=> 5-Phospho-alpha-D-ribose 1-diphosphate. ATP + D-Ribose 5-phosphate <=> AMP + 5-Phospho-alpha-D-ribose 1-diphosphate (R01049, EC 2.7.6.1). Catalysed by ribose-phosphate pyrophosphokinase: prs (WBP_0081).
D-Fructose 1,6-bisphosphate => D-Fructose 6-phosphate. D-Fructose 1,6-bisphosphate + H2O <=> D-Fructose 6-phosphate + Orthophosphate (R00762, EC 3.1.3.11). Catalysed by fructose-1,6-bisphosphatase II: glpX (WBP_0483).

[Modules complete in this genome]
PRPP biosynthesis, ribose-5P => PRPP (M00005)
